Transport, Outer Membrane in an organism or community that the file does not name
Subsystem of iCW773_cbb (kaistsystemsbiology/MEResource), a genome-scale metabolic model of an organism or community that the file does not name. It holds 6 reactions and 3 genes.
The model file names no subsystems; reactions are grouped by the subsystem or pathway that their identifiers have in BiGG, VMH, KEGG or MetaCyc, so a group may be only a fragment of its pathway.

1. copper transport out via proton antiport
   Cu+ [cytoplasm] + H+ [extracellular] → Cu+ [extracellular] + H+ [cytoplasm]
   Genes: cg3281 [g729] or cg0771 [g730]

2. deoxyadenosine transport via diffusion
   Deoxyadenosine [extracellular] ⇌ Deoxyadenosine [cytoplasm]

3. deoxycytidine transport via diffusion
   Deoxycytidine [extracellular] ⇌ Deoxycytidine [cytoplasm]

4. deoxyuridine transport via diffusion
   Deoxyuridine [extracellular] ⇌ Deoxyuridine [cytoplasm]

5. ferric 2,3-dihydroxybenzoylserine transport via ton system (extracellular)
   ferric 2,3-dihydroxybenzoylserine [cytoplasm] + H+ [extracellular] → ferric 2,3-dihydroxybenzoylserine [extracellular] + H+ [cytoplasm]
   Genes: cg0089 [g731]

6. protoheme transport irreversible out via diffusion
   Protoheme [cytoplasm] → Protoheme [extracellular]

Genes: cg3281, cg0771, cg0089